# Sphingolipid metabolism - Novosphingobium sp. THN1
KEGG pathway not00600
Organism: Novosphingobium sp. THN1 (Prokaryotes > Bacteria > Alphaproteobacteria > Novosphingobium)
Derived from the reference map by orthology, which does not show that the pathway is active here.
Only part of this genome's gene assignments is listed here.
Class: Metabolism > Lipid metabolism

Reactions
* 3-Dehydrosphinganine => Oxidized ceramide. 3-Dehydrosphinganine + Acyl-CoA <=> Oxidized ceramide + CoA (R13552, EC 2.3.1.-). Catalysed by bacterial ceramide synthase: C7W88_03700.
* Digalactosylceramide => Galactosylceramide. Digalactosylceramide + H2O <=> Galactosylceramide + D-Galactose (R04019, EC 3.2.1.22). Catalysed by alpha-galactosidase: C7W88_12265, C7W88_19825.
* Lactosylceramide => Glucosylceramide. Lactosylceramide + H2O <=> Glucosylceramide + D-Galactose (R03355, EC 3.2.1.23). Catalysed by beta-galactosidase: C7W88_19525.
* alpha-D-Galactosyl-(1->4)-beta-D-galactosyl-(1->4)-beta-D-glucosyl-(1<->1)-ceramide => Lactosylceramide. alpha-D-Galactosyl-(1->4)-beta-D-galactosyl-(1->4)-beta-D-glucosyl-(1<->1)-ceramide + H2O <=> D-Galactose + Lactosylceramide (R03618, EC 3.2.1.22). Catalysed by alpha-galactosidase: C7W88_12265, C7W88_19825.
